SRR9221899.asm1 (Gibbons-Lab/2021_microbiome_course_data): Terpenoid backbone biosynthesis
Organism: an organism or community that the file does not name
5 reactions and 4 genes.
The model file names no subsystems; reactions are grouped by the subsystem or pathway that their identifiers have in BiGG, VMH, KEGG or MetaCyc, so a group may be only a fragment of its pathway.

reaction | equation | compartment | EC | gene rule | PMID
GGTT: Geranylgeranyltranstransferase | Geranylgeranyl diphosphate + Isopentenyl diphosphate → All trans Pentaprenyl diphosphate + Diphosphate | cytosol | 2.5.1.81 | k79_12_91 or k79_83_77 or k79_92_36 | -
PPTT: Trans pentaprenyltranstransferase | Isopentenyl diphosphate + All trans Pentaprenyl diphosphate → All trans Hexaprenyl diphosphate + Diphosphate | cytosol | 2.5.1.- | k79_83_77 or k79_92_36 | -
HMGL: Hydroxymethylglutaryl-CoA lyase | Hydroxymethylglutaryl CoA → Acetoacetate + Acetyl-CoA | cytosol | 4.1.3.4 | - | -
MECDPDH4E | 2-C-methyl-D-erythritol 2,4-cyclodiphosphate + Reduced ferredoxin + H+ ⇌ Oxidized ferredoxin + 1-hydroxy-2-methyl-2-(E)-butenyl 4-diphosphate + H2O | cytosol | - | k79_80_90 | -
MECDPDH_syn: 2C-methyl-D-erythritol 2,4 cyclodiphosphate dehydratase | 2-C-methyl-D-erythritol 2,4-cyclodiphosphate + NADPH → 1-hydroxy-2-methyl-2-(E)-butenyl 4-diphosphate + H2O + NADP+ | cytosol | - | k79_80_90 | -

Genes: k79_12_91, k79_83_77, k79_92_36, k79_80_90